A KEGG organism pathway
Organism: Sulfitobacter sp. JL08 (Prokaryotes > Bacteria > Alphaproteobacteria > Sulfitobacter)
Genes are placed on KEGG's reference pathway by orthology. The organism may not use every step.

## Reactions
  UDP-glucose <=> UDP-glucuronate. UDP-glucose + H2O + 2 NAD+ <=> UDP-glucuronate + 2 NADH + 2 H+ (R00286, EC 1.1.1.22). Catalysed by UDPglucose 6-dehydrogenase: C1J05_20880.
  D-Xylulose <=> D-Xylulose 5-phosphate. ATP + D-Xylulose <=> ADP + D-Xylulose 5-phosphate (R01639, EC 2.7.1.17). Catalysed by xylulokinase: xylB (C1J05_03120).
  D-Glucose 1-phosphate => UDP-glucose. UTP + D-Glucose 1-phosphate <=> Diphosphate + UDP-glucose (R00289, EC 2.7.7.9). Catalysed by UTP--glucose-1-phosphate uridylyltransferase: galU (C1J05_20340).
  2,5-Dioxopentanoate => 2-Oxoglutarate. 2,5-Dioxopentanoate + NAD+ + H2O <=> 2-Oxoglutarate + NADH + H+ (R11768, EC 1.2.1.-). Catalysed by alpha-ketoglutaric semialdehyde dehydrogenase: C1J05_11295.
  D-Xylose <=> D-Xylulose (R01432, EC 5.3.1.5). Catalysed by xylose isomerase: xylA (C1J05_03125).
  D-Ribulose 5-phosphate <=> D-Xylulose 5-phosphate (R01529, EC 5.1.3.1). Catalysed by ribulose-phosphate 3-epimerase: C1J05_18915.

This pathway is Pentose and glucuronate interconversions - Sulfitobacter sp. JL08.
KEGG pathway suli00040
Class: Metabolism > Carbohydrate metabolism
